EMBL GEMs Corynebacterium glucuronolyticum DSM 44120: Purine metabolism
Organism: Corynebacterium glucuronolyticum DSM 44120
3 reactions and 1 gene.
The model file names no subsystems; reactions are grouped by the subsystem or pathway that their identifiers have in BiGG, VMH, KEGG or MetaCyc, so a group may be only a fragment of its pathway.

1. Deoxyguanosine kinase (DGNSK), EC 2.7.1.113, 2.7.1.145, 2.7.1.74
   ATP + Deoxyguanosine -> ADP + DGMP + H+  (cytosol)

2. Gnnuc (GNNUC), EC 3.2.2.8
   Guanosine + H2O -> Guanine + D-Ribose  (cytosol)

3. Nucleoside diphosphate kinase  ATPIDP (NDPK9), EC 2.7.4.6
   ATP + IDP -> ADP + ITP  (cytosol)
   Genes: ndk [WP_005389202_1]